Cardiolipin Biosynthesis CL(13:0/i-13:0/i-15:0/i-22:0) (SMP0271686)

Organism: Mus musculus
Category: Metabolite Pathway / Metabolic

Description:
Cardiolipin (CL) is an important component of the inner mitochondrial membrane where it constitutes about 20% of the total lipid composition. It is essential for the optimal function of numerous enzymes that are involved in mitochondrial energy metabolism (Wikipedia). Cardiolipin biosynthesis occurs mainly in the mitochondria, but there also exists an alternative synthesis route for CDP-diacylglycerol that takes place in the endoplasmic reticulum. This second route may supplement this pathway. All membrane-localized enzymes are coloured dark green in the image. First, dihydroxyacetone phosphate (or glycerone phosphate) from glycolysis is used by the cytosolic enzyme glycerol-3-phosphate dehydrogenase [NAD(+)] to synthesize sn-glycerol 3-phosphate. Second, the mitochondrial outer membrane enzyme glycerol-3-phosphate acyltransferase esterifies an acyl-group to the sn-1 position of sn-glycerol 3-phosphate to form 1-acyl-sn-glycerol 3-phosphate (lysophosphatidic acid or LPA). Third, the enzyme 1-acyl-sn-glycerol-3-phosphate acyltransferase converts LPA into phosphatidic acid (PA or 1,2-diacyl-sn-glycerol 3-phosphate) by esterifying an acyl-group to the sn-2 position of the glycerol backbone. PA is then transferred to the inner mitochondrial membrane to continue cardiolipin synthesis. Fourth, magnesium-dependent phosphatidate cytidylyltransferase catalyzes the conversion of PA into CDP-diacylglycerol. Fifth, CDP-diacylglycerol--glycerol-3-phosphate 3-phosphatidyltransferase synthesizes phosphatidylglycerophosphate (PGP). Sixth, phosphatidylglycerophosphatase and protein-tyrosine phosphatase dephosphorylates PGP to form phosphatidylglycerol (PG). Last, cardiolipin synthase catalyzes the synthesis of cardiolipin by transferring a phosphatidyl group from a second CDP-diacylglycerol to PG. It requires a divalent metal cation cofactor.

References:
PMID 3027100, PMID 3755721, PMID 3015943, PMID 1721057, PMID 16682971, PMID 16141072